# Flagellar assembly - Azoarcus sp. CIB
KEGG pathway azi02040
Organism: Azoarcus sp. CIB (Prokaryotes > Bacteria > Betaproteobacteria > Azoarcus)
The steps and any description are KEGG's general ones. This genome's genes are matched to them by orthology.
Class: Cellular Processes > Cell motility

Genes:
  AzCIB_0972: flagellar hook-basal body complex protein [K02408]
  AzCIB_0969: flagellar MS-ring protein [K02409]
  AzCIB_0968: flagellar motor switch protein [K02410]
  AzCIB_0967: flagellar assembly protein [K02411]
  AzCIB_0966: flagellar-specific ATP synthase [K02412; EC 7.4.2.8]
  AzCIB_0965: flagellar protein [K02413]
  AzCIB_0964: flagellar hook-length control protein [K02414]
  AzCIB_0963: flagellar basal body-associated protein [K02415]
  AzCIB_0962: flagellar motor switch protein [K02416]
  AzCIB_0961: flagellar motor switch protein [K02417]
  AzCIB_0960: flagellar biosynthesis protein [K02418]
  AzCIB_0959: flagellar biosynthesis protein [K02419]
  AzCIB_0958: flagellar biosynthesis protein [K02420]
  AzCIB_0957: flagellar biosynthesis protein [K02421]
  AzCIB_3570: putative flagellar export pore protein [K02400]
  AzCIB_3571: flagellar biosynthesis protein [K02401]
  AzCIB_0944: chaperon for flagellar basal body P-ring formation [K02386]
  AzCIB_0945: flagellar basal-body rod protein [K02387]
  AzCIB_0946: flagellar basal-body rod protein [K02388]
  AzCIB_0947: basal-body rod modification protein [K02389]
  AzCIB_0948: flagellar basal body protein [K02390]
  AzCIB_0949: flagellar basal body rod protein [K02391]
  AzCIB_0950: flagellar basal body rod protein [K02392]
  AzCIB_0951: flagellar L-ring protein precursor [K02393]
  AzCIB_0952: flagellar basal body P-ring protein [K02394]
  AzCIB_0953: peptidoglycan hydrolase [K02395]
  AzCIB_0954: flagellar hook-filament junction protein 1 [K02396]
  AzCIB_0955: flagellar hook-filament junction protein 3 [K02397]
  AzCIB_0980: flagellin-like protein [K02406]
  AzCIB_0978: flagellar hook-associated protein [K02407]
  AzCIB_0977: flagellar protein FliS [K02422]
  AzCIB_0976: flagellar-like protein [K02423]
  AzCIB_3164: flagellar motor protein [K02556]
  AzCIB_3566: flagellar motor protein [K02556]
  AzCIB_3163: flagellar motor protein [K02557]
  AzCIB_3565: flagellar motor protein [K02557]
  AzCIB_0943: putative negative regulator of flagellin synthesis [K02398]
  AzCIB_0942: putative chaperon of flagellar synthesis [K02399]
  AzCIB_3229: RNA polymerase sigma factor rpoD [K03086]
  AzCIB_3166: flagellar transcriptional activator [K02403]
  AzCIB_3165: transcriptional activator [K02402]
  AzCIB_4261: RNA polymerase factor sigma-54 [K03092]
  AzCIB_0971: sigma-54 dependent response regulator [K10943]
  AzCIB_3567: RNA polymerase factor sigma-28 subunit [K02405]
